CoA synthesis in Cutibacterium acnes HL067PA1
Subsystem of AGORA2 Cutibacterium acnes HL067PA1, a genome-scale metabolic model of Cutibacterium acnes HL067PA1, version 2.01. It holds 10 reactions and 11 genes.

1. 2 dehydropantoate formaldehyde lyase 3 methyl 2 oxobutanoate forming (2DHPL)
   2-Dehydropantoate ⇌ 3-methyl-2-oxobutanoate + formaldehyde  (cytosol)
   Genes: HMPREF9608_RS01090

2. acyl-carrier protein synthase (ACPS1), EC 2.7.8.7
   apoprotein + CoA → acyl carrier protein + H+ + adenosine 3,5-bismonophosphate(4-)  (cytosol)
   Genes: HMPREF9608_RS00865 or (WP_002516208.1 or HMPREF9608_RS10740)

3. 2-dehydropantoate 2-reductase (DPR), EC 1.1.1.169
   2-Dehydropantoate + H+ + NADPH → NADP+ + (R)-Pantoate  (cytosol)
   Genes: 765110.3.691.peg

4. Pantothenate Kinase (PNTK), EC 2.7.1.33
   ATP + (R)-Pantothenate → D-4-Phosphopantothenate + ADP + H+  (cytosol)
   Genes: 765110.3.2272_7.peg

5. Phosphopantothenate-Cysteine Ligase (PPNCL3), EC 6.3.2.-, 6.3.2.5
   D-4-Phosphopantothenate + ATP + L-cysteine → N-((R)-4-Phosphopantothenoyl)-L-cysteine + AMP + H+ + Diphosphate  (cytosol)
   Genes: HMPREF9608_RS07205

6. Phosphopantothenoylcysteine Decarboxylase (PPCDC), EC 4.1.1.36
   N-((R)-4-Phosphopantothenoyl)-L-cysteine + H+ → CO2 + Pantetheine 4-phosphate  (cytosol)
   Genes: 765110.3.904.peg

7. Phosphopantetheine Adenylyltransferase (Ec 2.7.7.3) (PTPAT)
   ATP + H+ + Pantetheine 4-phosphate → Dephospho-CoA + Diphosphate  (cytosol)
   Genes: 765110.3.1956_15.peg or 765110.3.757_16.peg

8. Dephospho Coenzyme A Kinase (DPCOAK), EC 2.7.1.24
   ATP + Dephospho-CoA → ADP + CoA + H+  (cytosol)
   Genes: 765110.3.501_12.peg

9. ATP:Pantothenate 4-Phosphotransferase (r0578), EC 2.7.1.33
   ATP + pantetheine ⇌ ADP + H+ + Pantetheine 4-phosphate  (cytosol)
   Genes: 765110.3.2272_7.peg

10. (R)-4-Phosphopantothenate:L-Cysteine Ligase Ec:6.3.2.5 (r0671)
   D-4-Phosphopantothenate + CTP + L-cysteine → N-((R)-4-Phosphopantothenoyl)-L-cysteine + CMP + H+ + Diphosphate  (cytosol)
   Genes: 765110.3.904.peg

Genes: HMPREF9608_RS01090, HMPREF9608_RS00865, WP_002516208.1, HMPREF9608_RS10740, 765110.3.501_12.peg, 765110.3.691.peg, 765110.3.2272_7.peg, 765110.3.904.peg, HMPREF9608_RS07205, 765110.3.1956_15.peg, 765110.3.757_16.peg